Cardiolipin Biosynthesis CL(i-12:0/i-15:0/19:0/20:0) (SMP0564499)

Organism: Bos taurus
Category: Metabolite Pathway / Metabolic
Propagated by homology from SMP0401332

Description:
Cardiolipin (CL) is an important component of the inner mitochondrial membrane where it constitutes about 20% of the total lipid composition. It is essential for the optimal function of numerous enzymes that are involved in mitochondrial energy metabolism (Wikipedia). Cardiolipin biosynthesis occurs mainly in the mitochondria, but there also exists an alternative synthesis route for CDP-diacylglycerol that takes place in the endoplasmic reticulum. This second route may supplement this pathway. All membrane-localized enzymes are coloured dark green in the image. First, dihydroxyacetone phosphate (or glycerone phosphate) from glycolysis is used by the cytosolic enzyme glycerol-3-phosphate dehydrogenase [NAD(+)] to synthesize sn-glycerol 3-phosphate. Second, the mitochondrial outer membrane enzyme glycerol-3-phosphate acyltransferase esterifies an acyl-group to the sn-1 position of sn-glycerol 3-phosphate to form 1-acyl-sn-glycerol 3-phosphate (lysophosphatidic acid or LPA). Third, the enzyme 1-acyl-sn-glycerol-3-phosphate acyltransferase converts LPA into phosphatidic acid (PA or 1,2-diacyl-sn-glycerol 3-phosphate) by esterifying an acyl-group to the sn-2 position of the glycerol backbone. PA is then transferred to the inner mitochondrial membrane to continue cardiolipin synthesis. Fourth, magnesium-dependent phosphatidate cytidylyltransferase catalyzes the conversion of PA into CDP-diacylglycerol. Fifth, CDP-diacylglycerol--glycerol-3-phosphate 3-phosphatidyltransferase synthesizes phosphatidylglycerophosphate (PGP). Sixth, phosphatidylglycerophosphatase and protein-tyrosine phosphatase dephosphorylates PGP to form phosphatidylglycerol (PG). Last, cardiolipin synthase catalyzes the synthesis of cardiolipin by transferring a phosphatidyl group from a second CDP-diacylglycerol to PG. It requires a divalent metal cation cofactor.

Proteins:
Glycerol-3-phosphate dehydrogenase [NAD(+)], cytoplasmic (GPD1, Q5EA88); Glycerol-3-phosphate dehydrogenase [NAD(+)], cytoplasmic (GPD1, Q2HJE6); Phosphatidate cytidylyltransferase 2 (CDS2, A0JNC1); CDP-diacylglycerol--glycerol-3-phosphate 3-phosphatidyltransferase, mitochondrial (PGS1, Q2KJ28); Glycerol-3-phosphate acyltransferase; 1-Acyl-sn-glycerol-3-phosphate acyltransferase epsilon; Phosphatidylglycerophosphatase and protein-tyrosine phosphatase 1; Cardiolipin synthase

Genes in the diagram:
GPAM, AGPAT4, PTPMT1, CRLS1

Metabolites:
CDP-DG(i-12:0/i-15:0); Coenzyme A; Cytidine monophosphate; Cytidine triphosphate; Dihydroxyacetone phosphate; Glycerol 3-phosphate; Hydrogen Ion; Isododecanoyl-CoA; Isopentadecanoyl-CoA; LysoPA(i-12:0/0:0); NAD; NADH; PA(i-12:0/i-15:0); PG(16:0/16:0); PGP(i-12:0/i-15:0); Phosphate; Pyrophosphate; Water

Reactions among these elements:
1. Dihydroxyacetone phosphate + NADH => Glycerol 3-phosphate + NAD; enzyme: Glycerol-3-phosphate dehydrogenase [NAD(+)], cytoplasmic (GPD1)
2. Isododecanoyl-CoA + Glycerol 3-phosphate => Coenzyme A + LysoPA(i-12:0/0:0); enzyme: Glycerol-3-phosphate acyltransferase
3. LysoPA(i-12:0/0:0) + Isopentadecanoyl-CoA => PA(i-12:0/i-15:0) + Coenzyme A; enzyme: 1-Acyl-sn-glycerol-3-phosphate acyltransferase epsilon
4. Cytidine triphosphate + PA(i-12:0/i-15:0) => Pyrophosphate + CDP-DG(i-12:0/i-15:0); enzyme: Phosphatidate cytidylyltransferase 2
5. CDP-DG(i-12:0/i-15:0) + Glycerol 3-phosphate => PGP(i-12:0/i-15:0) + Cytidine monophosphate; enzyme: CDP-diacylglycerol--glycerol-3-phosphate 3-phosphatidyltransferase, mitochondrial

References:
PMID 16305752, PMID 16276094, PMID 19393038